Biosynthesis of secondary metabolites - Paraburkholderia acidisoli (part 1 of 3)
KEGG pathway pacs01110
Organism: Paraburkholderia acidisoli (Prokaryotes > Bacteria > Betaproteobacteria > Paraburkholderia)
Genes are placed on KEGG's reference pathway by orthology. The organism may not use every step.
Class: Pathway map

Heme biosynthesis, plants and bacteria, glutamate => heme (module M00121, complete in this genome):
1. L-Glutamate <=> L-Glutamyl-tRNA(Glu). tRNA(Glu) + L-Glutamate + ATP <=> L-Glutamyl-tRNA(Glu) + Diphosphate + AMP (R05578, EC 6.1.1.17). Catalysed by glutamyl-tRNA synthetase: FAZ98_05955.
2. L-Glutamyl-tRNA(Glu) <=> (S)-4-Amino-5-oxopentanoate. L-Glutamyl-tRNA(Glu) + NADPH + H+ <=> (S)-4-Amino-5-oxopentanoate + tRNA(Glu) + NADP+ (R04109, EC 1.2.1.70). Catalysed by glutamyl-tRNA reductase: FAZ98_12365.
3. (S)-4-Amino-5-oxopentanoate <=> 5-Aminolevulinate. 5-Aminolevulinate <=> (S)-4-Amino-5-oxopentanoate (R02272, EC 5.4.3.8). Catalysed by glutamate-1-semialdehyde 2,1-aminomutase: hemL (FAZ98_10270), FAZ98_29835.
4. 5-Aminolevulinate <=> Porphobilinogen. 2 5-Aminolevulinate <=> Porphobilinogen + 2 H2O (R00036, EC 4.2.1.24). Catalysed by porphobilinogen synthase: hemB (FAZ98_12790).
5. Porphobilinogen <=> Hydroxymethylbilane. 4 Porphobilinogen + H2O <=> Hydroxymethylbilane + 4 Ammonia (R00084, EC 2.5.1.61). Catalysed by hydroxymethylbilane synthase: hemC (FAZ98_03615).
6. Hydroxymethylbilane <=> Uroporphyrinogen III. Hydroxymethylbilane <=> Uroporphyrinogen III + H2O (R03165, EC 4.2.1.75). Catalysed by uroporphyrinogen III methyltransferase / synthase: hemDX (FAZ98_03620).
7. Uroporphyrinogen III <=> Coproporphyrinogen III. Uroporphyrinogen III <=> Coproporphyrinogen III + 4 CO2 (R03197, EC 4.1.1.37). Catalysed by uroporphyrinogen decarboxylase: FAZ98_13910.
8. Coproporphyrinogen III <=> Protoporphyrinogen IX. Coproporphyrinogen III + Oxygen <=> Protoporphyrinogen IX + 2 CO2 + 2 H2O (R03220, EC 1.3.3.3). Catalysed by coproporphyrinogen III oxidase: hemF (FAZ98_04150). Alternatively: Coproporphyrinogen III + 2 S-Adenosyl-L-methionine <=> Protoporphyrinogen IX + 2 CO2 + 2 L-Methionine + 2 5'-Deoxyadenosine (R06895, EC 1.3.98.3). Catalysed by oxygen-independent coproporphyrinogen III oxidase: hemN (FAZ98_10380).
9. Protoporphyrinogen IX => Protoporphyrin. Protoporphyrinogen IX + 3 Oxygen <=> Protoporphyrin + 3 Hydrogen peroxide (R03222, EC 1.3.3.4). Catalysed by protoporphyrinogen/coproporphyrinogen III oxidase: FAZ98_30640. Alternatively: Protoporphyrinogen IX + 3 Acceptor <=> Protoporphyrin + 3 Reduced acceptor (R12605, EC 1.3.99.-). Catalysed by protoporphyrinogen IX oxidase: FAZ98_01865.
10. Protoporphyrin <=> Heme. Protoporphyrin + Fe2+ <=> Heme + 2 H+ (R00310, EC 4.98.1.1). Catalysed by protoporphyrin/coproporphyrin ferrochelatase: FAZ98_02390.

Valine/isoleucine biosynthesis, pyruvate => valine / 2-oxobutanoate => isoleucine (module M00019, complete in this genome):
1. Pyruvate <=> (S)-2-Acetolactate. (S)-2-Acetolactate + CO2 <=> 2 Pyruvate (R00226, EC 2.2.1.6). Catalysed by acetolactate synthase I/II/III large subunit: FAZ98_04055, FAZ98_04340, FAZ98_16350, FAZ98_17750, FAZ98_25885, FAZ98_30635; acetolactate synthase I/III small subunit: ilvN (FAZ98_04345).
2. (S)-2-Acetolactate <=> 3-Hydroxy-3-methyl-2-oxobutanoic acid (R05071, EC 1.1.1.86). Catalysed by ketol-acid reductoisomerase: ilvC (FAZ98_04350).
3. 3-Hydroxy-3-methyl-2-oxobutanoic acid <=> (R)-2,3-Dihydroxy-3-methylbutanoate. (R)-2,3-Dihydroxy-3-methylbutanoate + NADP+ <=> 3-Hydroxy-3-methyl-2-oxobutanoic acid + NADPH + H+ (R04440, EC 1.1.1.86). Catalysed by ketol-acid reductoisomerase: ilvC.
- Alternative to steps 2-3: (S)-2-Acetolactate => (R)-2,3-Dihydroxy-3-methylbutanoate. (R)-2,3-Dihydroxy-3-methylbutanoate + NADP+ <=> (S)-2-Acetolactate + NADPH + H+ (R04439, EC 1.1.1.86). Catalysed by ketol-acid reductoisomerase: ilvC.
4. (R)-2,3-Dihydroxy-3-methylbutanoate <=> 3-Methyl-2-oxobutanoic acid. (R)-2,3-Dihydroxy-3-methylbutanoate <=> 3-Methyl-2-oxobutanoic acid + H2O (R04441, EC 4.2.1.9). Catalysed by dihydroxy-acid dehydratase: ilvD (FAZ98_03410), ilvD (FAZ98_15320), ilvD (FAZ98_29590).
5. 3-Methyl-2-oxobutanoic acid <=> L-Valine. L-Valine + 2-Oxoglutarate <=> 3-Methyl-2-oxobutanoic acid + L-Glutamate (R01214, EC 2.6.1.42). Catalysed by branched-chain amino acid aminotransferase: FAZ98_11255.
6. New starting compound: 2-Oxobutanoate <=> (S)-2-Aceto-2-hydroxybutanoate. Pyruvate + 2-Oxobutanoate <=> (S)-2-Aceto-2-hydroxybutanoate + CO2 (R08648, EC 2.2.1.6). Catalysed by acetolactate synthase I/II/III large subunit: FAZ98_04055, FAZ98_04340, FAZ98_16350, FAZ98_17750, FAZ98_25885, FAZ98_30635; acetolactate synthase I/III small subunit: ilvN.
7. (S)-2-Aceto-2-hydroxybutanoate <=> (R)-3-Hydroxy-3-methyl-2-oxopentanoate (R05069, EC 1.1.1.86). Catalysed by ketol-acid reductoisomerase: ilvC.
8. (R)-3-Hydroxy-3-methyl-2-oxopentanoate <=> (R)-2,3-Dihydroxy-3-methylpentanoate. (R)-2,3-Dihydroxy-3-methylpentanoate + NADP+ <=> (R)-3-Hydroxy-3-methyl-2-oxopentanoate + NADPH + H+ (R05068, EC 1.1.1.86). Catalysed by ketol-acid reductoisomerase: ilvC.
9. (R)-2,3-Dihydroxy-3-methylpentanoate <=> (S)-3-Methyl-2-oxopentanoic acid. (R)-2,3-Dihydroxy-3-methylpentanoate <=> (S)-3-Methyl-2-oxopentanoic acid + H2O (R05070, EC 4.2.1.9). Catalysed by dihydroxy-acid dehydratase: ilvD.
10. (S)-3-Methyl-2-oxopentanoic acid <=> L-Isoleucine. L-Isoleucine + 2-Oxoglutarate <=> (S)-3-Methyl-2-oxopentanoic acid + L-Glutamate (R02199, EC 2.6.1.42). Catalysed by branched-chain amino acid aminotransferase: FAZ98_11255.

Histidine biosynthesis, PRPP => histidine (module M00026, complete in this genome):
1. 5-Phospho-alpha-D-ribose 1-diphosphate <=> 1-(5-Phospho-D-ribosyl)-ATP. 1-(5-Phospho-D-ribosyl)-ATP + Diphosphate <=> ATP + 5-Phospho-alpha-D-ribose 1-diphosphate (R01071, EC 2.4.2.17). Catalysed by ATP phosphoribosyltransferase: FAZ98_12575; ATP phosphoribosyltransferase regulatory subunit: FAZ98_05780.
2. 1-(5-Phospho-D-ribosyl)-ATP <=> Phosphoribosyl-AMP. 1-(5-Phospho-D-ribosyl)-ATP + H2O <=> Phosphoribosyl-AMP + Diphosphate (R04035, EC 3.6.1.31). Catalysed by phosphoribosyl-ATP pyrophosphohydrolase: FAZ98_12535.
3. Phosphoribosyl-AMP <=> 5-(5-Phospho-D-ribosylaminoformimino)-1-(5-phosphoribosyl)-imidazole-4-carboxamide. Phosphoribosyl-AMP + H2O <=> 5-(5-Phospho-D-ribosylaminoformimino)-1-(5-phosphoribosyl)-imidazole-4-carboxamide (R04037, EC 3.5.4.19). Catalysed by phosphoribosyl-AMP cyclohydrolase: hisI (FAZ98_12540).
4. 5-(5-Phospho-D-ribosylaminoformimino)-1-(5-phosphoribosyl)-imidazole-4-carboxamide <=> N-(5'-Phospho-D-1'-ribulosylformimino)-5-amino-1-(5''-phospho-D-ribosyl)-4-imidazolecarboxamide (R04640, EC 5.3.1.16). Catalysed by phosphoribosylformimino-5-aminoimidazole carboxamide ribotide isomerase: hisA (FAZ98_12550).
5. N-(5'-Phospho-D-1'-ribulosylformimino)-5-amino-1-(5''-phospho-D-ribosyl)-4-imidazolecarboxamide <=> D-erythro-1-(Imidazol-4-yl)glycerol 3-phosphate. N-(5'-Phospho-D-1'-ribulosylformimino)-5-amino-1-(5''-phospho-D-ribosyl)-4-imidazolecarboxamide + L-Glutamine <=> D-erythro-1-(Imidazol-4-yl)glycerol 3-phosphate + 1-(5'-Phosphoribosyl)-5-amino-4-imidazolecarboxamide + L-Glutamate (R04558, EC 4.3.2.10). Catalysed by imidazole glycerol-phosphate synthase subunit HisF: hisF (FAZ98_12545); imidazole glycerol-phosphate synthase subunit HisH: hisH (FAZ98_12555).
6. D-erythro-1-(Imidazol-4-yl)glycerol 3-phosphate <=> 3-(Imidazol-4-yl)-2-oxopropyl phosphate. D-erythro-1-(Imidazol-4-yl)glycerol 3-phosphate <=> 3-(Imidazol-4-yl)-2-oxopropyl phosphate + H2O (R03457, EC 4.2.1.19). Catalysed by imidazoleglycerol-phosphate dehydratase: hisB (FAZ98_12560).
7. 3-(Imidazol-4-yl)-2-oxopropyl phosphate <=> L-Histidinol phosphate. L-Histidinol phosphate + 2-Oxoglutarate <=> 3-(Imidazol-4-yl)-2-oxopropyl phosphate + L-Glutamate (R03243, EC 2.6.1.9). Catalysed by histidinol-phosphate aminotransferase: FAZ98_01395, FAZ98_09815, FAZ98_12565.
8. L-Histidinol phosphate <=> L-Histidinol. L-Histidinol phosphate + H2O <=> L-Histidinol + Orthophosphate (R03013, EC 3.1.3.15). Catalysed by histidinol-phosphatase: FAZ98_02440.
9. L-Histidinol <=> L-Histidinal. L-Histidinol + NAD+ <=> L-Histidinal + NADH + H+ (R03012, EC 1.1.1.23). Catalysed by histidinol dehydrogenase: hisD (FAZ98_12570).
10. L-Histidinal <=> L-Histidine. L-Histidinal + H2O + NAD+ <=> L-Histidine + NADH + H+ (R01163, EC 1.1.1.23). Catalysed by histidinol dehydrogenase: hisD.

Riboflavin biosynthesis, plants and bacteria, GTP => riboflavin/FMN/FAD (module M00125, complete in this genome):
1. GTP <=> 2,5-Diamino-6-(5-phospho-D-ribosylamino)pyrimidin-4(3H)-one. GTP + 4 H2O <=> Formate + 2,5-Diamino-6-(5-phospho-D-ribosylamino)pyrimidin-4(3H)-one + 2 Orthophosphate (R00425, EC 3.5.4.25). Catalysed by GTP cyclohydrolase II: ribA (FAZ98_20905); 3,4-dihydroxy 2-butanone 4-phosphate synthase / GTP cyclohydrolase II: ribB (FAZ98_10300).
2. 2,5-Diamino-6-(5-phospho-D-ribosylamino)pyrimidin-4(3H)-one <=> 5-Amino-6-(5'-phosphoribosylamino)uracil. 2,5-Diamino-6-(5-phospho-D-ribosylamino)pyrimidin-4(3H)-one + H2O <=> 5-Amino-6-(5'-phosphoribosylamino)uracil + Ammonia (R03459, EC 3.5.4.26). Catalysed by diaminohydroxyphosphoribosylaminopyrimidine deaminase / 5-amino-6-(5-phosphoribosylamino)uracil reductase: ribD (FAZ98_10275).
3. 5-Amino-6-(5'-phosphoribosylamino)uracil <=> 5-Amino-6-(5'-phospho-D-ribitylamino)uracil. 5-Amino-6-(5'-phospho-D-ribitylamino)uracil + NADP+ <=> 5-Amino-6-(5'-phosphoribosylamino)uracil + NADPH + H+ (R03458, EC 1.1.1.193). Catalysed by diaminohydroxyphosphoribosylaminopyrimidine deaminase / 5-amino-6-(5-phosphoribosylamino)uracil reductase: ribD.
4. 5-Amino-6-(5'-phospho-D-ribitylamino)uracil <=> 5-Amino-6-(1-D-ribitylamino)uracil. 5-Amino-6-(5'-phospho-D-ribitylamino)uracil + H2O <=> 5-Amino-6-(1-D-ribitylamino)uracil + Orthophosphate (R07280, EC 3.1.3.104). Catalysed by FMN hydrolase / 5-amino-6-(5-phospho-D-ribitylamino)uracil phosphatase: FAZ98_21480.
5. New starting compound: D-Ribulose 5-phosphate <=> L-3,4-Dihydroxybutan-2-one 4-phosphate. D-Ribulose 5-phosphate <=> L-3,4-Dihydroxybutan-2-one 4-phosphate + Formate (R07281, EC 4.1.99.12). Catalysed by 3,4-dihydroxy 2-butanone 4-phosphate synthase: ribB (FAZ98_11430); 3,4-dihydroxy 2-butanone 4-phosphate synthase / GTP cyclohydrolase II: ribB.
6. 5-Amino-6-(1-D-ribitylamino)uracil + L-3,4-Dihydroxybutan-2-one 4-phosphate <=> 6,7-Dimethyl-8-(D-ribityl)lumazine. 5-Amino-6-(1-D-ribitylamino)uracil + L-3,4-Dihydroxybutan-2-one 4-phosphate <=> 6,7-Dimethyl-8-(D-ribityl)lumazine + 2 H2O + Orthophosphate (R04457, EC 2.5.1.78). Catalysed by 6,7-dimethyl-8-ribityllumazine synthase: FAZ98_10305.
7. 6,7-Dimethyl-8-(D-ribityl)lumazine <=> Riboflavin. 2 6,7-Dimethyl-8-(D-ribityl)lumazine <=> Riboflavin + 5-Amino-6-(1-D-ribitylamino)uracil (R00066, EC 2.5.1.9). Catalysed by riboflavin synthase: FAZ98_10280.
8. Riboflavin <=> FMN. ATP + Riboflavin <=> ADP + FMN (R00549, EC 2.7.1.26). Catalysed by riboflavin kinase / FMN adenylyltransferase: FAZ98_10645.
9. FMN <=> FAD. ATP + FMN <=> Diphosphate + FAD (R00161, EC 2.7.7.2). Catalysed by riboflavin kinase / FMN adenylyltransferase: FAZ98_10645.

Ubiquinone biosynthesis, prokaryotes, chorismate (+ polyprenyl-PP) => ubiquinol (module M00117, complete in this genome):
1. Chorismate <=> 4-Hydroxybenzoate. 4-Hydroxybenzoate + Pyruvate <=> Chorismate (R01302, EC 4.1.3.40). Catalysed by chorismate lyase: FAZ98_03920.
2. 4-Hydroxybenzoate + all-trans-Polyprenyl diphosphate <=> 4-Hydroxy-3-polyprenylbenzoate. all-trans-Polyprenyl diphosphate + 4-Hydroxybenzoate <=> 4-Hydroxy-3-polyprenylbenzoate + Diphosphate (R05000, EC 2.5.1.39). Catalysed by 4-hydroxybenzoate polyprenyltransferase: FAZ98_02200.
3. 4-Hydroxy-3-polyprenylbenzoate <=> 2-Polyprenylphenol. 2-Polyprenylphenol + CO2 <=> 4-Hydroxy-3-polyprenylbenzoate (R04985, EC 4.1.1.98). Catalysed by 4-hydroxy-3-polyprenylbenzoate decarboxylase: FAZ98_10325; flavin prenyltransferase: FAZ98_12385, FAZ98_30660.
4. 2-Polyprenylphenol <=> 2-Polyprenyl-6-hydroxyphenol. 2-Polyprenylphenol + NADPH + H+ + Oxygen <=> 2-Polyprenyl-6-hydroxyphenol + NADP+ + H2O (R08768, EC 1.14.13.240). Catalysed by 2-polyprenylphenol 6-hydroxylase: FAZ98_12315.
5. 2-Polyprenyl-6-hydroxyphenol <=> 2-Polyprenyl-6-methoxyphenol. 2-Polyprenyl-6-hydroxyphenol + S-Adenosyl-L-methionine <=> 2-Polyprenyl-6-methoxyphenol + S-Adenosyl-L-homocysteine (R08769, EC 2.1.1.222). Catalysed by 2-polyprenyl-6-hydroxyphenyl methylase / 3-demethylubiquinone-9 3-methyltransferase: ubiG (FAZ98_09845).
6. 2-Polyprenyl-6-methoxyphenol <=> 2-Methoxy-6-all-trans-polyprenyl-1,4-benzoquinol. 2-Polyprenyl-6-methoxyphenol + Oxygen <=> 2-Methoxy-6-all-trans-polyprenyl-1,4-benzoquinol + H2O (R12658, EC 1.14.13.-). Catalysed by 2-octaprenyl-6-methoxyphenol hydroxylase: FAZ98_02050.
7. 2-Methoxy-6-all-trans-polyprenyl-1,4-benzoquinol <=> 5-Methoxy-2-methyl-3-(all-trans-polyprenyl)benzene-1,4-diol. S-Adenosyl-L-methionine + 2-Methoxy-6-all-trans-polyprenyl-1,4-benzoquinol <=> S-Adenosyl-L-homocysteine + 5-Methoxy-2-methyl-3-(all-trans-polyprenyl)benzene-1,4-diol (R09737, EC 2.1.1.201). Catalysed by demethylmenaquinone methyltransferase / 2-methoxy-6-polyprenyl-1,4-benzoquinol methylase: ubiE (FAZ98_11720).
8. 5-Methoxy-2-methyl-3-(all-trans-polyprenyl)benzene-1,4-diol <=> 3-Demethylubiquinol. 5-Methoxy-2-methyl-3-(all-trans-polyprenyl)benzene-1,4-diol + Reduced acceptor + Oxygen <=> 3-Demethylubiquinol + Acceptor + H2O (R12067, EC 1.14.99.60). Catalysed by 3-demethoxyubiquinol 3-hydroxylase: coq7 (FAZ98_12170).
9. 3-Demethylubiquinol <=> Ubiquinol. S-Adenosyl-L-methionine + 3-Demethylubiquinol <=> S-Adenosyl-L-homocysteine + Ubiquinol (R12657, EC 2.1.1.64). Catalysed by 2-polyprenyl-6-hydroxyphenyl methylase / 3-demethylubiquinone-9 3-methyltransferase: ubiG.

Shikimate pathway, phosphoenolpyruvate + erythrose-4P => chorismate (module M00022, complete in this genome):
1. Phosphoenolpyruvate + D-Erythrose 4-phosphate <=> 2-Dehydro-3-deoxy-D-arabino-heptonate 7-phosphate. Phosphoenolpyruvate + D-Erythrose 4-phosphate + H2O <=> 2-Dehydro-3-deoxy-D-arabino-heptonate 7-phosphate + Orthophosphate (R01826, EC 2.5.1.54). Catalysed by 3-deoxy-7-phosphoheptulonate synthase: aroG (FAZ98_02345), FAZ98_16765.
2. 2-Dehydro-3-deoxy-D-arabino-heptonate 7-phosphate <=> 3-Dehydroquinate. 2-Dehydro-3-deoxy-D-arabino-heptonate 7-phosphate <=> 3-Dehydroquinate + Orthophosphate (R03083, EC 4.2.3.4). Catalysed by 3-dehydroquinate synthase: aroB (FAZ98_12710).
3. 3-Dehydroquinate <=> 3-Dehydroshikimate. 3-Dehydroquinate <=> 3-Dehydroshikimate + H2O (R03084, EC 4.2.1.10). Catalysed by 3-dehydroquinate dehydratase II: aroQ (FAZ98_11790), FAZ98_22960, FAZ98_28500, aroQ (FAZ98_32380).
4. 3-Dehydroshikimate <=> Shikimate. Shikimate + NADP+ <=> 3-Dehydroshikimate + NADPH + H+ (R02413, EC 1.1.1.25). Catalysed by shikimate dehydrogenase: aroE (FAZ98_11760), aroE (FAZ98_25800).
5. Shikimate <=> Shikimate 3-phosphate. ATP + Shikimate <=> ADP + Shikimate 3-phosphate (R02412, EC 2.7.1.71). Catalysed by shikimate kinase: aroK (FAZ98_12715).
6. Shikimate 3-phosphate <=> 5-O-(1-Carboxyvinyl)-3-phosphoshikimate. Phosphoenolpyruvate + Shikimate 3-phosphate <=> Orthophosphate + 5-O-(1-Carboxyvinyl)-3-phosphoshikimate (R03460, EC 2.5.1.19). Catalysed by 3-phosphoshikimate 1-carboxyvinyltransferase: aroA (FAZ98_09805).
7. 5-O-(1-Carboxyvinyl)-3-phosphoshikimate <=> Chorismate. 5-O-(1-Carboxyvinyl)-3-phosphoshikimate <=> Chorismate + Orthophosphate (R01714, EC 4.2.3.5). Catalysed by chorismate synthase: aroC (FAZ98_05035).

Tryptophan biosynthesis, chorismate => tryptophan (module M00023, complete in this genome):
1. Chorismate <=> Anthranilate. Chorismate + Ammonia <=> Anthranilate + Pyruvate + H2O (R00985, EC 4.1.3.27). Catalysed by anthranilate synthase component I: FAZ98_12270; anthranilate synthase component II: FAZ98_12275. Alternatively: Chorismate + L-Glutamine <=> Anthranilate + Pyruvate + L-Glutamate (R00986, EC 4.1.3.27). Catalysed by anthranilate synthase component I: FAZ98_12270; anthranilate synthase component II: FAZ98_12275.
2. Anthranilate <=> N-(5-Phospho-D-ribosyl)anthranilate. N-(5-Phospho-D-ribosyl)anthranilate + Diphosphate <=> Anthranilate + 5-Phospho-alpha-D-ribose 1-diphosphate (R01073, EC 2.4.2.18). Catalysed by anthranilate phosphoribosyltransferase: trpD (FAZ98_12280).
3. N-(5-Phospho-D-ribosyl)anthranilate <=> 1-(2-Carboxyphenylamino)-1-deoxy-D-ribulose 5-phosphate (R03509, EC 5.3.1.24). Catalysed by phosphoribosylanthranilate isomerase: FAZ98_18055.
4. 1-(2-Carboxyphenylamino)-1-deoxy-D-ribulose 5-phosphate <=> Indoleglycerol phosphate. 1-(2-Carboxyphenylamino)-1-deoxy-D-ribulose 5-phosphate <=> Indoleglycerol phosphate + CO2 + H2O (R03508, EC 4.1.1.48). Catalysed by indole-3-glycerol phosphate synthase: trpC (FAZ98_12285).
5. Indoleglycerol phosphate <=> L-Tryptophan. L-Serine + Indoleglycerol phosphate <=> L-Tryptophan + D-Glyceraldehyde 3-phosphate + H2O (R02722, EC 4.2.1.20). Catalysed by tryptophan synthase alpha chain: FAZ98_18040; tryptophan synthase beta chain: trpB (FAZ98_18050).

Glyoxylate cycle (module M00012, complete in this genome):
1. Acetyl-CoA + Oxaloacetate <=> Citrate. Citrate + CoA <=> Acetyl-CoA + H2O + Oxaloacetate (R00351, EC 2.3.3.1, 2.3.3.5). Catalysed by citrate synthase: FAZ98_10775, FAZ98_14520, gltA (FAZ98_16495), gltA (FAZ98_18140), FAZ98_27390; 2-methylcitrate synthase: prpC (FAZ98_20875).
2. Citrate <=> cis-Aconitate. Citrate <=> cis-Aconitate + H2O (R01325, EC 4.2.1.3). Catalysed by aconitate hydratase 2 / 2-methylisocitrate dehydratase: acnB (FAZ98_26890); aconitate hydratase A / 2-methylisocitrate dehydratase: acnA (FAZ98_18195), acnA (FAZ98_21260).
3. cis-Aconitate <=> Isocitrate. Isocitrate <=> cis-Aconitate + H2O (R01900, EC 4.2.1.3). Catalysed by aconitate hydratase 2 / 2-methylisocitrate dehydratase: acnB; aconitate hydratase A / 2-methylisocitrate dehydratase: acnA.
4. Isocitrate <=> Glyoxylate. Isocitrate <=> Succinate + Glyoxylate (R00479, EC 4.1.3.1). Catalysed by isocitrate/methylisocitrate lyase: aceA (FAZ98_06030).
5. Acetyl-CoA + Glyoxylate <=> (S)-Malate. (S)-Malate + CoA <=> Acetyl-CoA + H2O + Glyoxylate (R00472, EC 2.3.3.9). Catalysed by malate synthase: FAZ98_06010.
6. (S)-Malate <=> Oxaloacetate. (S)-Malate + NAD+ <=> Oxaloacetate + NADH + H+ (R00342, EC 1.1.1.37). Catalysed by malate dehydrogenase: FAZ98_18175.

Threonine biosynthesis, aspartate => homoserine => threonine (module M00018, complete in this genome):
1. L-Aspartate <=> 4-Phospho-L-aspartate. ATP + L-Aspartate <=> ADP + 4-Phospho-L-aspartate (R00480, EC 2.7.2.4). Catalysed by aspartate kinase: FAZ98_05905.
2. 4-Phospho-L-aspartate <=> L-Aspartate 4-semialdehyde. L-Aspartate 4-semialdehyde + Orthophosphate + NADP+ <=> 4-Phospho-L-aspartate + NADPH + H+ (R02291, EC 1.2.1.11). Catalysed by aspartate-semialdehyde dehydrogenase: asd (FAZ98_18070).
3. L-Aspartate 4-semialdehyde <=> L-Homoserine. L-Homoserine + NAD+ <=> L-Aspartate 4-semialdehyde + NADH + H+ (R01773, EC 1.1.1.3). Catalysed by homoserine dehydrogenase: FAZ98_07525. Alternatively: L-Homoserine + NADP+ <=> L-Aspartate 4-semialdehyde + NADPH + H+ (R01775, EC 1.1.1.3). Catalysed by homoserine dehydrogenase: FAZ98_07525.
4. L-Homoserine <=> O-Phospho-L-homoserine. ATP + L-Homoserine <=> ADP + O-Phospho-L-homoserine (R01771, EC 2.7.1.39). Catalysed by homoserine kinase type II: FAZ98_17880.
5. O-Phospho-L-homoserine <=> L-Threonine. O-Phospho-L-homoserine + H2O <=> L-Threonine + Orthophosphate (R01466, EC 4.2.3.1). Catalysed by threonine synthase: FAZ98_07520.

Trehalose biosynthesis, D-glucose-1P => trehalose (module M00565, complete in this genome):
1. D-Glucose 1-phosphate <=> ADP-glucose. ATP + D-Glucose 1-phosphate <=> Diphosphate + ADP-glucose (R00948, EC 2.7.7.27). Catalysed by glucose-1-phosphate adenylyltransferase: glgC (FAZ98_08530).
2. ADP-glucose <=> Amylose. ADP-glucose + Amylose <=> ADP + Amylose (R02421, EC 2.4.1.21). Catalysed by starch synthase: glgA (FAZ98_08535), glgA (FAZ98_33685).
3. Amylose <=> Starch (R02110, EC 2.4.1.18). Catalysed by 1,4-alpha-glucan branching enzyme: glgB (FAZ98_17965).
4. Starch <=> Maltodextrin. Starch + n H2O <=> (n+1) Maltodextrin (R11261, EC 3.2.1.68). Catalysed by isoamylase: glgX (FAZ98_17970), glgX (FAZ98_34180).
5. Maltodextrin <=> 1-alpha-D-[(1->4)-alpha-D-Glucosyl](n-1)-alpha-D-glucopyranoside (R01824, EC 5.4.99.15). Catalysed by (1->4)-alpha-D-glucan 1-alpha-D-glucosylmutase: treY (FAZ98_17985).
6. 1-alpha-D-[(1->4)-alpha-D-Glucosyl](n-1)-alpha-D-glucopyranoside <=> alpha,alpha-Trehalose. 1-alpha-D-[(1->4)-alpha-D-Glucosyl](n-1)-alpha-D-glucopyranoside + H2O <=> alpha,alpha-Trehalose + Maltodextrin (R11256, EC 3.2.1.141). Catalysed by maltooligosyltrehalose trehalohydrolase: treZ (FAZ98_17975).

Pantothenate biosynthesis, valine/L-aspartate => pantothenate (module M00119, complete in this genome):
1. L-Valine <=> 3-Methyl-2-oxobutanoic acid. Reaction R01214 (FAZ98_11255), as in step 5 of module M00019.
2. 3-Methyl-2-oxobutanoic acid <=> 2-Dehydropantoate. 5,10-Methylenetetrahydrofolate + 3-Methyl-2-oxobutanoic acid + H2O <=> Tetrahydrofolate + 2-Dehydropantoate (R01226, EC 2.1.2.11). Catalysed by 3-methyl-2-oxobutanoate hydroxymethyltransferase: panB (FAZ98_02420).
3. 2-Dehydropantoate <=> (R)-Pantoate. (R)-Pantoate + NADP+ <=> 2-Dehydropantoate + NADPH + H+ (R02472, EC 1.1.1.169). Catalysed by 2-dehydropantoate 2-reductase: panE (FAZ98_11585), FAZ98_17205, FAZ98_18715, FAZ98_19430, FAZ98_24900, FAZ98_25780.
4. New starting compound: L-Aspartate <=> beta-Alanine. L-Aspartate <=> beta-Alanine + CO2 (R00489, EC 4.1.1.11). Catalysed by aspartate 1-decarboxylase: FAZ98_03510.
5. (R)-Pantoate + beta-Alanine <=> Pantothenate. ATP + (R)-Pantoate + beta-Alanine <=> AMP + Diphosphate + Pantothenate (R02473, EC 6.3.2.1). Catalysed by pantoate--beta-alanine ligase: FAZ98_03515.

Leucine biosynthesis, 2-oxoisovalerate => 2-oxoisocaproate (module M00432, complete in this genome):
1. 3-Methyl-2-oxobutanoic acid + Acetyl-CoA <=> alpha-Isopropylmalate. alpha-Isopropylmalate + CoA <=> Acetyl-CoA + 3-Methyl-2-oxobutanoic acid + H2O (R01213, EC 2.3.3.13). Catalysed by 2-isopropylmalate synthase: leuA (FAZ98_01335), FAZ98_04365.
2. alpha-Isopropylmalate <=> (2R,3S)-3-Isopropylmalate. alpha-Isopropylmalate <=> 2-Isopropylmaleate + H2O (R03968, EC 4.2.1.33). Catalysed by 3-isopropylmalate/(R)-2-methylmalate dehydratase large subunit: leuC (FAZ98_18095), FAZ98_26820, leuC (FAZ98_29330), FAZ98_30915; 3-isopropylmalate/(R)-2-methylmalate dehydratase small subunit: leuD (FAZ98_18085), leuD (FAZ98_29325), FAZ98_30920. Then: (2R,3S)-3-Isopropylmalate <=> 2-Isopropylmaleate + H2O (R04001, EC 4.2.1.33). Catalysed by 3-isopropylmalate/(R)-2-methylmalate dehydratase large subunit: leuC, FAZ98_26820, FAZ98_30915; 3-isopropylmalate/(R)-2-methylmalate dehydratase small subunit: leuD, FAZ98_30920.
3. (2R,3S)-3-Isopropylmalate => 4-Methyl-2-oxopentanoate. (2R,3S)-3-Isopropylmalate + NAD+ <=> (2S)-2-Isopropyl-3-oxosuccinate + NADH + H+ (R04426, EC 1.1.1.85). Catalysed by 3-isopropylmalate dehydrogenase: leuB (FAZ98_18080). Then: 4-Methyl-2-oxopentanoate + CO2 <=> (2S)-2-Isopropyl-3-oxosuccinate (R01652). Non-enzymatic.

dTDP-L-Rha biosynthesis, Glc-1P => dTDP-L-Rha (module M00793, complete in this genome):
1. D-Glucose 1-phosphate <=> dTDP-glucose. dTTP + D-Glucose 1-phosphate <=> Diphosphate + dTDP-glucose (R02328, EC 2.7.7.24). Catalysed by glucose-1-phosphate thymidylyltransferase: rfbA (FAZ98_03025).
2. dTDP-glucose <=> dTDP-4-oxo-6-deoxy-D-glucose. dTDP-glucose <=> dTDP-4-oxo-6-deoxy-D-glucose + H2O (R06513, EC 4.2.1.46). Catalysed by dTDP-glucose 4,6-dehydratase: rfbB (FAZ98_03020).
3. dTDP-4-oxo-6-deoxy-D-glucose <=> dTDP-4-dehydro-beta-L-rhamnose (R06514, EC 5.1.3.13). Catalysed by dTDP-4-dehydrorhamnose 3,5-epimerase: rfbC (FAZ98_03030).
4. dTDP-4-dehydro-beta-L-rhamnose <=> dTDP-L-rhamnose. dTDP-L-rhamnose + NADP+ <=> dTDP-4-dehydro-beta-L-rhamnose + NADPH + H+ (R02777, EC 1.1.1.133). Catalysed by dTDP-4-dehydrorhamnose reductase: rfbD (FAZ98_03035), FAZ98_08940.

Phenylalanine biosynthesis, chorismate => phenylpyruvate => phenylalanine (module M00024, complete in this genome):
1. Chorismate <=> Prephenate (R01715, EC 5.4.99.5). Catalysed by chorismate mutase: FAZ98_09990; chorismate mutase / prephenate dehydratase: pheA (FAZ98_09820).
2. Prephenate <=> Phenylpyruvate. Prephenate <=> Phenylpyruvate + H2O + CO2 (R01373, EC 4.2.1.51, 4.2.1.91). Catalysed by cyclohexadienyl dehydratase: FAZ98_13915; chorismate mutase / prephenate dehydratase: pheA.
3. Phenylpyruvate <=> L-Phenylalanine. L-Phenylalanine + 2-Oxoglutarate <=> Phenylpyruvate + L-Glutamate (R00694, EC 2.6.1.1, 2.6.1.57, 2.6.1.9). Catalysed by aspartate aminotransferase: FAZ98_29570; histidinol-phosphate aminotransferase: FAZ98_01395, FAZ98_09815, FAZ98_12565; aromatic-amino-acid transaminase: FAZ98_06340, FAZ98_08895.

Photorespiration (module M00532, partly present):
1. D-Ribulose 1,5-bisphosphate <=> 2-Phosphoglycolate + 3-Phospho-D-glycerate. Reaction R03140. No gene is listed for this step.
2. 2-Phosphoglycolate <=> Glycolate. 2-Phosphoglycolate + H2O <=> Glycolate + Orthophosphate (R01334, EC 3.1.3.18). Catalysed by phosphoglycolate phosphatase: FAZ98_09390, FAZ98_12265.
3. Glycolate + Oxygen <=> Glyoxylate + Hydrogen peroxide (R00475, EC 1.1.3.15). Catalysed by glycolate dehydrogenase FAD-linked subunit: FAZ98_02225; glycolate dehydrogenase FAD-binding subunit: glcE (FAZ98_02220); glycolate dehydrogenase iron-sulfur subunit: glcF (FAZ98_02215).
4. Hydrogen peroxide <=> Oxygen. 2 Hydrogen peroxide <=> Oxygen + 2 H2O (R00009, EC 1.11.1.6). Catalysed by catalase: FAZ98_02185, FAZ98_14790, FAZ98_16830, FAZ98_21750, katE (FAZ98_24075), FAZ98_25180.
5. From the product of step 3: Glyoxylate + L-Glutamate <=> 2-Oxoglutarate + Glycine. Glycine + 2-Oxoglutarate <=> Glyoxylate + L-Glutamate (R00372, EC 2.6.1.44, 2.6.1.-). Catalysed by alanine-glyoxylate transaminase / serine-glyoxylate transaminase / serine-pyruvate transaminase: FAZ98_17115; 2-aminoadipate transaminase: FAZ98_03895.
- Alternative to step 5: Glyoxylate => Glycine. L-Alanine + Glyoxylate <=> Pyruvate + Glycine (R00369, EC 2.6.1.44, 2.6.1.-). Catalysed by alanine-glyoxylate transaminase / serine-glyoxylate transaminase / serine-pyruvate transaminase: FAZ98_17115; 2-aminoadipate transaminase: FAZ98_03895.
6. Glycine <=> L-Serine. 5,10-Methylenetetrahydrofolate + Glycine + H2O <=> Tetrahydrofolate + L-Serine (R00945, EC 2.1.2.1). Catalysed by glycine hydroxymethyltransferase: FAZ98_10940.
7. L-Serine + Glyoxylate <=> Hydroxypyruvate + Glycine (R00588, EC 2.6.1.45). Catalysed by alanine-glyoxylate transaminase / serine-glyoxylate transaminase / serine-pyruvate transaminase: FAZ98_17115.
8. Hydroxypyruvate <=> D-Glycerate. D-Glycerate + NAD+ <=> Hydroxypyruvate + NADH + H+ (R01388, EC 1.1.1.29, 1.1.1.81). Catalysed by glycerate dehydrogenase: FAZ98_14370; glyoxylate/hydroxypyruvate/2-ketogluconate reductase: FAZ98_06630, FAZ98_09435; glyoxylate/hydroxypyruvate reductase: FAZ98_00855, FAZ98_22965. Alternatively: D-Glycerate + NADP+ <=> Hydroxypyruvate + NADPH + H+ (R01392, EC 1.1.1.79, 1.1.1.81). Catalysed by glyoxylate/hydroxypyruvate/2-ketogluconate reductase: FAZ98_06630, FAZ98_09435; glyoxylate/hydroxypyruvate reductase: FAZ98_00855, FAZ98_22965.
9. D-Glycerate <=> 3-Phospho-D-glycerate. Reaction R01514. No gene is listed for this step.
10. From the product of step 7: Glycine <=> Ammonia. Glycine + Tetrahydrofolate + NAD+ <=> 5,10-Methylenetetrahydrofolate + Ammonia + CO2 + NADH + H+ (R01221, EC 1.4.1.27). Catalysed by glycine cleavage system P protein (glycine dehydrogenase): gcvP (FAZ98_13875); dihydrolipoyl dehydrogenase: lpdA (FAZ98_05485), lpdA (FAZ98_08155), FAZ98_24440; glycine cleavage system T protein (aminomethyltransferase): gcvT (FAZ98_13865); glycine cleavage system H protein: gcvH (FAZ98_13870).

C5 isoprenoid biosynthesis, non-mevalonate pathway (module M00096, partly present):
1. D-Glyceraldehyde 3-phosphate + Pyruvate <=> 1-Deoxy-D-xylulose 5-phosphate. Pyruvate + D-Glyceraldehyde 3-phosphate <=> 1-Deoxy-D-xylulose 5-phosphate + CO2 (R05636, EC 2.2.1.7). Catalysed by 1-deoxy-D-xylulose-5-phosphate synthase: FAZ98_17810.
2. 1-Deoxy-D-xylulose 5-phosphate <=> 2-C-Methyl-D-erythritol 4-phosphate. 2-C-Methyl-D-erythritol 4-phosphate + NADP+ <=> 1-Deoxy-D-xylulose 5-phosphate + NADPH + H+ (R05688, EC 1.1.1.267). Catalysed by 1-deoxy-D-xylulose-5-phosphate reductoisomerase: FAZ98_06205.
3. 2-C-Methyl-D-erythritol 4-phosphate <=> 4-(Cytidine 5'-diphospho)-2-C-methyl-D-erythritol. 2-C-Methyl-D-erythritol 4-phosphate + CTP <=> 4-(Cytidine 5'-diphospho)-2-C-methyl-D-erythritol + Diphosphate (R05633, EC 2.7.7.60). Catalysed by 2-C-methyl-D-erythritol 4-phosphate cytidylyltransferase: FAZ98_07175.
